KBase model GCF_000009125.1: Ascorbate and aldarate metabolism
Organism: Ralstonia pseudosolanacearum GMI1000
5 reactions and 5 genes.
The model file names no subsystems; reactions are grouped by the subsystem or pathway that their identifiers have in BiGG, VMH, KEGG or MetaCyc, so a group may be only a fragment of its pathway.

1. L-Arabinono-1,4-lactone lactonohydrolase, EC 3.1.1.15
   H2O + L-Arabinono-1,4-lactone => H+ + L-Arabinonate  (cytosol)
   Genes: RS_RS13785

2. galactarate hydro-lyase (5-dehydro-4-deoxy-D-glucarate-forming), EC 4.2.1.42
   D-Mucic acid => H2O + 5-Dehydro-4-deoxy-D-glucarate  (cytosol)
   Genes: RS_RS21090

3. 5-Dehydro-4-deoxy-D-glucarate hydro-lyase (decarboxylating), EC 4.2.1.41
   H+ + 5-Dehydro-4-deoxy-D-glucarate => H2O + CO2 + 2,5-Dioxopentanoate  (cytosol)
   Genes: RS_RS21070

4. D-glucarate hydro-lyase, EC 4.2.1.40
   D-Glucarate => H2O + 2-Dehydro-3-deoxy-D-glucarate  (cytosol)
   Genes: RS_RS21085 and RS_RS05360

5. D-Glucarate hydro-lyase, EC 4.2.1.40
   D-Glucarate => H2O + 5-Dehydro-4-deoxy-D-glucarate  (cytosol)
   Genes: RS_RS21085 and RS_RS05360